Putida_base (Unsaif/metabolic_modelling_advancements): Alternate Carbon Metabolism
Organism: an organism or community that the file does not name
76 reactions and 81 genes.
The model file names no subsystems; reactions are grouped by the subsystem or pathway that their identifiers have in BiGG, VMH, KEGG or MetaCyc, so a group may be only a fragment of its pathway.

1. 2-dehydro-D-gluconate reductase (NADH) (2DGLCNRx)
   H+ + NADH + 2-Dehydro-D-gluconate => D-Gluconate + NAD+  (cytosol)
   Genes: NP_743864.1 or NP_746432.1

2. 5-dehydro-D-gluconate reductase (5DGLCNR), EC 1.1.1.69
   5-Dehydro-D-gluconate + H+ + NADPH <=> D-Gluconate + NADP+  (cytosol)
   Genes: NP_744103.1 or NP_744651.1

3. Gluconokinase (GNK), EC 2.7.1.12
   ATP + D-Gluconate => 6-Phospho-D-gluconate + ADP + H+  (cytosol)
   Genes: NP_745554.1

4. 2-dehydro-D-gluconate reductase (NADPH) (2DGLCNRy), EC 1.1.1.215
   H+ + NADPH + 2-Dehydro-D-gluconate => D-Gluconate + NADP+  (cytosol)
   Genes: NP_743864.1 or NP_746432.1

5. Arabinose-5-phosphate isomerase (A5PISO), EC 5.3.1.13
   D-Ribulose 5-phosphate <=> D-Arabinose 5-phosphate  (cytosol)
   Genes: NP_743118.1 or NP_743961.1

6. N-acetylmuramate 6-phosphate hydrolase (ACM6PH), EC 4.2.1.126
   N-acetylmuramate 6-phosphate + H2O => N-Acetyl-D-glucosamine 6-phosphate + D-Lactate  (cytosol)

7. Alcohol dehydrogenase (methanol) (ALCD1), EC 1.1.1.244
   Methanol + NAD+ <=> Formaldehyde + H+ + NADH  (cytosol)
   Genes: NP_744826.1

8. Alcohol dehydrogenase (glycerol) (ALCD19), EC 1.1.1.72
   D-Glyceraldehyde + H+ + NADH <=> Glycerol + NAD+  (cytosol)
   Genes: NP_743773.1 or NP_744947.1

9. Glycerol kinase (GLYK), EC 2.7.1.30
   ATP + Glycerol => ADP + Glycerol 3-phosphate + H+  (cytosol)
   Genes: NP_743236.1

10. Glycerol-3-phosphate dehydrogenase (NADP) (G3PD2), EC 1.1.1.94
   Glycerol 3-phosphate + NADP+ <=> Dihydroxyacetone phosphate + H+ + NADPH  (cytosol)
   Genes: NP_746286.1

11. Alcohol dehydrogenase (butanol) (ALCD4), EC 1.1.1, 1.1.1.-
   NAD+ + Butanol <=> Butanal + H+ + NADH  (cytosol)
   Genes: NP_744826.1 or NP_744947.1

12. Aldehyde dehydrogenase (butanal, NAD) (ALDD4)
   Butanal + H2O + NAD+ => Butyrate (n-C4:0) + 2 H+ + NADH  (cytosol)
   Genes: NP_745782.1

13. Aldehyde dehydrogenase (phenylacetaldehyde, NAD) (ALDD19xr), EC 1.2.1.5
   H2O + NAD+ + Phenylacetaldehyde <=> 2 H+ + NADH + Phenylacetic acid  (cytosol)
   Genes: NP_744100.1

14. Phenylacetate-CoA ligase (PACCOAL), EC 6.2.1.30
   ATP + CoA + Phenylacetic acid => AMP + Phenylacetyl-CoA + Diphosphate  (cytosol)
   Genes: NP_745422.1

15. Aldehyde dehydrogenase (propanal, NADP) (ALDD3y)
   H2O + NADP+ + Propanal => 2 H+ + NADPH + Propionate (n-C3:0)  (cytosol)
   Genes: NP_744635.1

16. L-fucose isomerase (ARABDI), EC 5.3.1.3
   D Arabinose <=> D-Ribulose  (cytosol)
   Genes: NP_743783.1

17. L-arabinose isomerase (ARAI), EC 5.3.1.4
   L-Arabinose <=> L-Ribulose  (cytosol)

18. L-ribulokinase (L-ribulose) (RBK_L1), EC 2.7.1.16
   ATP + L-Ribulose => ADP + H+ + L-Ribulose 5-phosphate  (cytosol)

19. L-ribulose-phosphate 4-epimerase (RBP4E), EC 5.1.3.4
   L-Ribulose 5-phosphate <=> D-Xylulose 5-phosphate  (cytosol)
   Genes: NP_745367.1

20. Arginine deiminase (ARGDr), EC 3.5.3.6
   L-Arginine + H2O => L-Citrulline + Ammonium  (cytosol)
   Genes: NP_743162.1

21. 3,5-cyclic-nucleotide phosphodiesterase (CDGUNPD)
   H2O + Cyclic diguanosine monophosphate => H+ + 5-Phosphoguanylyl(3->5)guanosine  (cytosol)
   Genes: NP_742833.1 or NP_744134.2 or NP_744314.1 or NP_744743.1 or NP_745086.1 or NP_745462.1 or NP_745592.2 or NP_745718.1

22. D(-)-tartrate dehydratase (DTARTD), EC 4.2.1.81
   D-tartrate => H2O + Oxaloacetate  (cytosol)
   Genes: NP_744490.1

23. 2-methylcitrate synthase (MCITS), EC 2.3.3.5
   H2O + Oxaloacetate + Propanoyl-CoA => 2-Methylcitrate + CoA + H+  (cytosol)
   Genes: NP_744484.1

24. 2-methylcitrate dehydratase (MCITD), EC 4.2.1.79
   2-Methylcitrate => Cis-2-Methylaconitate + H2O  (cytosol)
   Genes: NP_744487.1

25. 2-methylisocitrate dehydratase (MICITDr), EC 4.2.1.99
   Cis-2-Methylaconitate + H2O <=> Methylisocitrate  (cytosol)
   Genes: NP_744485.1

26. Methylisocitrate lyase (MCITL2), EC 4.1.3.30
   Methylisocitrate <=> Pyruvate + Succinate  (cytosol)
   Genes: NP_743548.1 or NP_743667.1 or NP_744483.1

27. 3-oxoacid CoA-transferase (Succinyl-CoA: 3-methylbutanoate) (OCOAT2r)
   Succinyl-CoA + 3-Methylbutanoic acid <=> Succinate + Isovaleryl-CoA  (cytosol)
   Genes: NP_747367.2

28. 4-methyl-2-oxopentaoate dehydrogenase (ferredoxin) (VOR1b)
   4-Methyl-2-oxopentanoate + CoA + Ferredoxin (oxidized form 4:2) <=> CO2 + H+ + Isovaleryl-CoA + Ferredoxin (reduced form 4:2)  (cytosol)

29. Propanoyl-CoA: succinate CoA-transferase (PPCSCT), EC 2.8.3.1
   Propanoyl-CoA + Succinate => Propionate (n-C3:0) + Succinyl-CoA  (cytosol)
   Genes: NP_742324.1

30. Formyl-CoA Transferase (FORCT), EC 2.8.3.16
   Formyl-CoA + Oxalate <=> Formate + Oxalyl-CoA  (cytosol)
   Genes: NP_742328.1 or NP_745145.1

31. Fructose-1-phosphate kinase (FRUK), EC 2.7.1.56
   ATP + D-Fructose 1-phosphate => ADP + D-Fructose 1,6-bisphosphate + H+  (cytosol)
   Genes: NP_742955.1

32. Galactarate dehydratase (GALCTD), EC 4.2.1.42
   D-Galactarate => 5-Dehydro-4-deoxy-D-glucarate + H2O  (cytosol)
   Genes: NP_745737.1

33. 5-dehydro-4-deoxyglucarate aldolase (GLCRAL), EC 4.1.2.20
   5-Dehydro-4-deoxy-D-glucarate => 2-Hydroxy-3-oxopropanoate + Pyruvate  (cytosol)

34. Hydroxypyruvate isomerase (HPYRI), EC 5.3.1.22
   Hydroxypyruvate <=> 2-Hydroxy-3-oxopropanoate  (cytosol)
   Genes: NP_746414.1

35. Tartronate semialdehyde reductase (TRSARr), EC 1.1.1.60
   2-Hydroxy-3-oxopropanoate + H+ + NADH <=> (R)-Glycerate + NAD+  (cytosol)
   Genes: NP_743304.1 or NP_746415.1

36. Glucarate dehydratase (GLCRD), EC 4.2.1.40
   D-Glucarate => 5-Dehydro-4-deoxy-D-glucarate + H2O  (cytosol)
   Genes: NP_746863.1

37. 3-hydroxyadipyl-CoA dehydrogenase (NAD+) (HADPCOADH3), EC 1.1.1.35
   (3S)-3-Hydroxyadipyl-CoA + NAD+ <=> H+ + NADH + 3-Oxoadipyl-CoA  (cytosol)

38. Hydroxypyruvate reductase (NADH) (HPYRRx), EC 1.1.1.81
   H+ + Hydroxypyruvate + NADH => (R)-Glycerate + NAD+  (cytosol)
   Genes: NP_742923.1 or NP_743864.1 or NP_744678.1 or NP_746432.1 or NP_746698.1

39. Hydroxypyruvate reductase (NADPH) (HPYRRy), EC 1.1.1.81
   H+ + Hydroxypyruvate + NADPH => (R)-Glycerate + NADP+  (cytosol)
   Genes: NP_743864.1 or NP_744678.1 or NP_746432.1 or NP_746698.1

40. Ketoinositol reductase (INOSR)
   Myo-Inositol + NADP+ <=> H+ + NADPH + 2-Inosose  (cytosol)

41. B-galactosidase (LACZ), EC 3.2.1.23
   H2O + Lactose => D-Galactose + D-Glucose  (cytosol)
   Genes: NP_743562.1

42. Galactokinase (GALKr), EC 2.7.1.6
   ATP + D-Galactose <=> ADP + Alpha-D-Galactose 1-phosphate + H+  (cytosol)

43. UDPglucose--hexose-1-phosphate uridylyltransferase (UGLT), EC 2.7.7.12
   Alpha-D-Galactose 1-phosphate + UDPglucose <=> D-Glucose 1-phosphate + UDPgalactose  (cytosol)

44. Phosphoglucomutase (PGMT), EC 5.4.2.5
   D-Glucose 1-phosphate <=> D-Glucose 6-phosphate  (cytosol)
   Genes: NP_743933.1 or NP_745715.1

45. UDPglucose 4-epimerase (UDPG4E), EC 5.1.3.2
   UDPglucose <=> UDPgalactose  (cytosol)
   Genes: NP_742665.1 or NP_743958.1 or NP_745273.1

46. B-galactosidase (LACZpp), EC 3.2.1.23
   H2O + Lactose => D-Galactose + D-Glucose  (periplasm)
   Genes: NP_743562.1

47. Lactaldehyde dehydrogenase (LCADi), EC 1.2.1.22
   H2O + L-Lactaldehyde + NAD+ => 2 H+ + L-Lactate + NADH  (cytosol)
   Genes: NP_745782.1

48. Lacaldehyde reductase (S-propane-1,2-diol forming) (LCARS), EC 1.1.1.77
   H+ + L-Lactaldehyde + NADH <=> (S)-Propane-1,2-diol + NAD+  (cytosol)
   Genes: NP_744199.1

49. 2-oxopent-4-enoate hydratase (OP4ENH), EC 4.2.1.80
   H2O + 2-Oxopent-4-enoate => 4-Hydroxy-2-oxopentanoate  (cytosol)

50. 4-hydroxy-2-oxopentanoate aldolase (HOPNTAL), EC 4.1.3.39
   4-Hydroxy-2-oxopentanoate => Acetaldehyde + Pyruvate  (cytosol)
   Genes: NP_743947.1

51. Aldehyde dehydrogenase (acetaldehyde, NAD) (ALDD2x), EC 1.2.1.5
   Acetaldehyde + H2O + NAD+ => Acetate + 2 H+ + NADH  (cytosol)
   Genes: NP_742708.1 or NP_744100.1 or NP_744733.2 or NP_744824.1 or NP_744838.1 or NP_745581.1 or NP_745601.1 or NP_745782.1 or NP_747359.1

52. Aldehyde dehydrogenase (acetaldehyde, NADP) (ALDD2y), EC 1.2.1.5
   Acetaldehyde + H2O + NADP+ => Acetate + 2 H+ + NADPH  (cytosol)
   Genes: NP_744635.1 or NP_747473.1

53. Phosphoglycolate phosphatase (PGLYCP), EC 3.1.3.18
   2-Phosphoglycolate + H2O => Glycolate + Phosphate  (cytosol)
   Genes: NP_742264.1 or NP_742582.1 or NP_744061.1

54. Phosphomannomutase (PMANM), EC 5.4.2.8
   D-Mannose 1-phosphate <=> D-Mannose 6-phosphate  (cytosol)
   Genes: NP_747389.1

55. Mannose-6-phosphate isomerase (MAN6PI), EC 5.3.1.8
   D-Mannose 6-phosphate <=> D-Fructose 6-phosphate  (cytosol)
   Genes: NP_742887.1

56. Phosphopentomutase (PPM), EC 5.4.2, 5.4.2.2, 5.4.2.7
   Alpha-D-Ribose 1-phosphate <=> Alpha-D-Ribose 5-phosphate  (cytosol)
   Genes: NP_743933.1

57. Ribokinase (RBK), EC 2.7.1.15
   ATP + D-Ribose => ADP + H+ + Alpha-D-Ribose 5-phosphate  (cytosol)
   Genes: NP_744606.1

58. Taurine dioxygenase (TAUDO), EC 1.14.11.17
   2-Oxoglutarate + O2 + Taurine => Aminoacetaldehyde + CO2 + H+ + Sulfite + Succinate  (cytosol)
   Genes: NP_742338.1 or NP_742398.1 or NP_746577.1

59. Trehalose-6-phosphate hydrolase (TRE6PH), EC 3.2.1.93
   H2O + Alpha,alpha'-Trehalose 6-phosphate => D-Glucose 6-phosphate + D-Glucose  (cytosol)
   Genes: NP_746186.1

60. Amylomaltase (maltotriose) (AMALT1), EC 2.4.1.25
   Maltose + Maltotriose => D-Glucose + Maltotetraose  (cytosol)
   Genes: NP_746178.1

61. Amylomaltase (maltotetraose) (AMALT2), EC 2.4.1.25
   Maltose + Maltotetraose => D-Glucose + Maltopentaose  (cytosol)
   Genes: NP_746178.1

62. Amylomaltase (maltopentaose) (AMALT3), EC 2.4.1.25
   Maltose + Maltopentaose => D-Glucose + Maltohexaose  (cytosol)
   Genes: NP_746178.1

63. Amylomaltase (maltohexaose) (AMALT4), EC 2.4.1.25
   Maltose + Maltohexaose => D-Glucose + Maltoheptaose  (cytosol)
   Genes: NP_746178.1

64. Maltooligosyltrehalose synthase (maltoheptaose) (MOTS4)
   Maltoheptaose => Maltopentaosyltrehalose  (cytosol)
   Genes: NP_746179.1

65. Maltooligosyltrehalose trehalohydrolase (maltopentaosyltrehalose) (MOTH4)
   H2O + Maltopentaosyltrehalose => Maltopentaose + Trehalose  (cytosol)
   Genes: NP_746177.1

66. Maltooligosyltrehalose synthase (maltopentaose) (MOTS2)
   Maltopentaose => Maltotriosyltrehalose  (cytosol)
   Genes: NP_746179.1

67. Maltooligosyltrehalose trehalohydrolase (maltotriosyltrehalose) (MOTH2)
   H2O + Maltotriosyltrehalose => Maltotriose + Trehalose  (cytosol)
   Genes: NP_746177.1

68. Maltose trehalose isomerase (MTI), EC 5.4.99.16
   Trehalose <=> Maltose  (cytosol)
   Genes: NP_746185.1 or NP_746186.1

69. Maltooligosyltrehalose synthase (maltohexaose) (MOTS3)
   Maltohexaose => Maltotetraosyltrehalose  (cytosol)
   Genes: NP_746179.1

70. Maltooligosyltrehalose trehalohydrolase (maltotetraosyltrehalose) (MOTH3)
   H2O + Maltotetraosyltrehalose => Maltotetraose + Trehalose  (cytosol)
   Genes: NP_746177.1

71. Maltooligosyltrehalose synthase (maltotetraose) (MOTS1)
   Maltotetraose => Maltosyltrehalose  (cytosol)
   Genes: NP_746179.1

72. Maltooligosyltrehalose trehalohydrolase (maltosyltrehalose) (MOTH1)
   H2O + Maltosyltrehalose => Maltose + Trehalose  (cytosol)
   Genes: NP_746177.1

73. Gamma-glutamyl-gamma aminobutyric acid dehydrogenase (GGGABADr), EC 1.2.1.-
   Gamma-glutamyl-gamma-butyraldehyde + H2O + NADP+ <=> Gamma-glutamyl-gamma aminobutyric acid + 2 H+ + NADPH  (cytosol)
   Genes: NP_744100.1 or NP_745782.1

74. Gamma-glutamyl-gamma-aminobutyric acid hydrolase (GGGABAH), EC 3.5.1.94
   Gamma-glutamyl-gamma aminobutyric acid + H2O => 4-Aminobutanoate + L-Glutamate  (cytosol)
   Genes: NP_747399.1

75. Gamma glutamyl putrescine synthase (GGPTRCS), EC 6.3.1.11
   ATP + L-Glutamate + Putrescine => ADP + Gamma-glutamyl-putrescine + H+ + Phosphate  (cytosol)
   Genes: NP_746513.1 or NP_747400.1

76. Gamma glutamyl putrescine oxidase (GGPTRCO)
   Gamma-glutamyl-putrescine + H2O + O2 => Gamma-glutamyl-gamma-butyraldehyde + Hydrogen peroxide + Ammonium  (cytosol)
   Genes: NP_744596.1